Propanoate metabolism in Ruminococcus obeum A2 162
Subsystem of AGORA2 Ruminococcus obeum A2 162, a genome-scale metabolic model of Ruminococcus obeum A2 162, version 2.01. It holds 3 reactions and 4 genes.

- 2-Oxobutanoate + Coenzyme A => Formate + Propanoyl-CoA in the cytosol. 2-Oxobutanoate formate lyase (EC 2.3.1.54), encoded by 657314.3.peg.1679 or 657314.3.peg.3533. MetaNetX MNXR3938.
- hydrogenphosphate + Propanoyl-CoA => Coenzyme A + Propanoyl phosphate in the cytosol. Phosphate acetyltransferase (EC 2.3.1.8), encoded by 657314.3.peg.2331. MetaNetX MNXR4501.
- ADP + Propanoyl phosphate <=> ATP + Propionate in the cytosol. Propionate kinase (EC 2.7.2.1), encoded by 657314.3.peg.2332. MetaNetX MNXR4375.

Genes: 657314.3.peg.1679, 657314.3.peg.3533, 657314.3.peg.2332, 657314.3.peg.2331